Path2Models BMID000000142789: One carbon pool by folate
Organism: Streptococcus mutans GS-5
20 reactions and 12 genes.
The model assigns no subsystems; reactions are grouped by the KEGG pathway of their KEGG reaction, so a group may be only a fragment of its pathway. Arrows are two-way because the pipeline did not curate directions.

- (6R)-5,10-methylenetetrahydrofolate + dUMP <=> dTMP + dihydrofolate(2-) in the intracellular. 5,10-Methylenetetrahydrofolate:dUMP C-methyltransferase (EC 2.1.1.45), encoded by SMUGS5_04175.
- H(+) + NADH(2-) + dihydrofolate(2-) <=> (6S)-5,6,7,8-tetrahydrofolate + NAD(+) in the intracellular. 5,6,7,8-tetrahydrofolate:NAD+ oxidoreductase (EC 1.5.1.3), encoded by SMUGS5_04185.
- H(+) + NADH(2-) + folate <=> dihydrofolate(2-) + NAD(+) in the intracellular. dihydrofolate:NAD+ oxidoreductase (EC 1.5.1.3), encoded by SMUGS5_04185.
- H(+) + dihydrofolate(2-) + NADPH <=> NADP(+) + (6S)-5,6,7,8-tetrahydrofolate in the intracellular. 5,6,7,8-tetrahydrofolate:NADP+ oxidoreductase (EC 1.5.1.3), encoded by SMUGS5_04185.
- H(+) + NADPH + folate <=> dihydrofolate(2-) + NADP(+) in the intracellular. dihydrofolate:NADP+ oxidoreductase (EC 1.5.1.3), encoded by SMUGS5_04185.
- (6R)-5,10-methylenetetrahydrofolate + NADP(+) <=> (6R)-5,10-methenyltetrahydrofolate + NADPH in the intracellular. 5,10-methylenetetrahydrofolate:NADP+ oxidoreductase (EC 1.5.1.5), encoded by SMUGS5_02510.
- H2O + N(1)-(5-phospho-D-ribosyl)glycinamide(1-) + (6R)-5,10-methenyltetrahydrofolate <=> 2 H(+) + N(2)-formyl-N(1)-(5-phospho-D-ribosyl)glycinamide(2-) + (6S)-5,6,7,8-tetrahydrofolate in the intracellular. R04326 (EC 2.1.2.2), encoded by SMUGS5_00160.
- H(+) + N(2)-formyl-N(1)-(5-phospho-D-ribosyl)glycinamide(2-) + (6S)-5,6,7,8-tetrahydrofolate <=> 10-formyltetrahydrofolate(2-) + N(1)-(5-phospho-D-ribosyl)glycinamide(1-) in the intracellular. 10-Formyltetrahydrofolate:5'-phosphoribosylglycinamide formyltransferase (EC 2.1.2.2), encoded by SMUGS5_00160 or SMUGS5_00170 or SMUGS5_04735.
- 10-formyltetrahydrofolate(2-) + 5-amino-1-(5-phospho-D-ribosyl)imidazole-4-carboxamide(2-) <=> 5-formamido-1-(5-phospho-D-ribosyl)imidazole-4-carboxamide(2-) + (6S)-5,6,7,8-tetrahydrofolate in the intracellular. 10-Formyltetrahydrofolate:5'-phosphoribosyl-5-amino-4-imidazolecarboxamide formyltransferase (EC 2.1.2.3), encoded by SMUGS5_00170 or SMUGS5_00160 or SMUGS5_04735.
- (6R)-5,10-methylenetetrahydrofolate + H2O + glycine <=> L-serine + (6S)-5,6,7,8-tetrahydrofolate in the intracellular. 5,10-Methylenetetrahydrofolate:glycine hydroxymethyltransferase (EC 2.1.2.1), encoded by SMUGS5_04780.
- (6S)-5,6,7,8-tetrahydrofolate + N-formylmethionyl-tRNA(fMet) <=> 10-formyltetrahydrofolate(2-) + Met-tRNA(Met) in the intracellular. 10-Formyltetrahydrofolate:L-methionyl-tRNA N-formyltransferase (EC 2.1.2.9), encoded by SMUGS5_02070.
- H2O + (6R)-5,10-methenyltetrahydrofolate <=> H(+) + 10-formyltetrahydrofolate(2-) in the intracellular. 5,10-Methenyltetrahydrofolate 5-hydrolase (decyclizing) (EC 3.5.4.9, 6.3.4.3), encoded by SMUGS5_02510.
- ATP + formate + (6S)-5,6,7,8-tetrahydrofolate <=> 10-formyltetrahydrofolate(2-) + ADP + phosphate in the intracellular. Formate:tetrahydrofolate ligase (ADP-forming) (EC 3.5.4.9, 6.3.4.3), encoded by SMUGS5_04735 or SMUGS5_00160 or SMUGS5_00170.
- 2 H(+) + 2 NADH(2-) + folate <=> (6S)-5,6,7,8-tetrahydrofolate + 2 NAD(+) in the intracellular. 5,6,7,8-tetrahydrofolate:NAD+ oxidoreductase (EC 1.5.1.3), encoded by SMUGS5_04185.
- (6R)-5,10-methylenetetrahydrofolate + NAD(+) <=> NADH(2-) + (6R)-5,10-methenyltetrahydrofolate in the intracellular. 5,10-methylenetetrahydrofolate:NAD+ oxidoreductase (EC 1.5.1.15, 1.5.1.5), encoded by SMUGS5_02510.
- H(+) + ATP + 5-Formyltetrahydrofolate <=> H(+) + (6R)-5,10-methenyltetrahydrofolate + ADP + phosphate in the intracellular. 5-Formyltetrahydrofolate cyclo-ligase (ADP-forming) (EC 6.3.3.2), encoded by SMUGS5_01295.
- 2 H(+) + 2 NADPH + folate <=> 2 NADP(+) + (6S)-5,6,7,8-tetrahydrofolate in the intracellular. 5,6,7,8-tetrahydrofolate:NADP+ oxidoreductase (EC 1.5.1.3), encoded by SMUGS5_04185.
- L-methionine zwitterion + (6S)-5,6,7,8-tetrahydrofolate <=> homocysteine zwitterion + 5-methyltetrahydrofolate(2-) in the intracellular. 5-Methyltetrahydrofolate:L-homocysteine S-methyltransferase (EC 2.1.1.13, 2.1.1.14), encoded by SMUGS5_03880 or SMUGS5_03885 or SMUGS5_04210.
- D-alanine zwitterion + (6R)-5,10-methylenetetrahydrofolate + H2O <=> 2-methylserine zwitterion + (6S)-5,6,7,8-tetrahydrofolate in the intracellular. 5,10-Methylenetetrahydrofolate:D-alanine 2-hydroxymethyltransferase (EC 2.1.2.7), encoded by SMUGS5_04780.
- NH4(+) + dihydrolipoylprotein + (6R)-5,10-methylenetetrahydrofolate <=> (6S)-5,6,7,8-tetrahydrofolate + S(8)-aminomethyldihydrolipoylprotein in the intracellular. S-aminomethyldihydrolipoylprotein:(6S)-tetrahydrofolate aminomethyltransferase (ammonia-forming) (EC 2.1.2.10), encoded by SMUGS5_04780.